Pathway: Fatty acid biosynthesis - Mycobacteroides abscessus subsp. massiliense GO 06
KEGG pathway mmv00061
Organism: Mycobacteroides abscessus subsp. massiliense GO 06 (Prokaryotes > Bacteria > Actinomycetota > Mycobacteroides)
Genes are placed on KEGG's reference pathway by orthology. The organism may not use every step.
Class: Metabolism > Lipid metabolism

## Fatty acid biosynthesis, elongation (module M00083, complete in this genome)
1) Acetyl-[acyl-carrier protein] + Malonyl-[acyl-carrier protein] => Acetoacetyl-[acp]. Acetyl-[acyl-carrier protein] + Malonyl-[acyl-carrier protein] <=> Acetoacetyl-[acp] + CO2 + Acyl-carrier protein (R04355, EC 2.3.1.179, 2.3.1.-). Catalysed by 3-oxoacyl-[acyl-carrier-protein] synthase II: MYCMA_09720, MYCMA_1062; fatty acid synthase, bacteria type: MYCMA_0826.
2) Acetoacetyl-[acp] <=> (3R)-3-Hydroxybutanoyl-[acyl-carrier protein]. (3R)-3-Hydroxybutanoyl-[acyl-carrier protein] + NADP+ <=> Acetoacetyl-[acp] + NADPH + H+ (R04533, EC 1.1.1.100, 2.3.1.-). Catalysed by 3-oxoacyl-[acyl-carrier protein] reductase: MYCMA_0502, MYCMA_1064, MYCMA_12205, fabG (MYCMA_2469), MYCMA_0307; fatty acid synthase, bacteria type: MYCMA_0826.
3) (3R)-3-Hydroxybutanoyl-[acyl-carrier protein] <=> But-2-enoyl-[acyl-carrier protein]. (3R)-3-Hydroxybutanoyl-[acyl-carrier protein] <=> But-2-enoyl-[acyl-carrier protein] + H2O (R04428, EC 2.3.1.-). Catalysed by fatty acid synthase, bacteria type: MYCMA_0826.
4) But-2-enoyl-[acyl-carrier protein] <=> Butyryl-[acp]. Butyryl-[acp] + NAD+ <=> But-2-enoyl-[acyl-carrier protein] + NADH + H+ (R04429, EC 1.3.1.9, 2.3.1.-). Catalysed by enoyl-[acyl-carrier protein] reductase II: MYCMA_2224; fatty acid synthase, bacteria type: MYCMA_0826.
5) Butyryl-[acp] + Malonyl-[acyl-carrier protein] => 3-Oxohexanoyl-[acp]. Butyryl-[acp] + Malonyl-[acyl-carrier protein] <=> 3-Oxohexanoyl-[acp] + CO2 + Acyl-carrier protein (R04952, EC 2.3.1.179, 2.3.1.-). Catalysed by 3-oxoacyl-[acyl-carrier-protein] synthase II: MYCMA_09720, MYCMA_1062; fatty acid synthase, bacteria type: MYCMA_0826.
6) 3-Oxohexanoyl-[acp] <=> (3R)-3-Hydroxyhexanoyl-[acyl-carrier protein]. (3R)-3-Hydroxyhexanoyl-[acyl-carrier protein] + NADP+ <=> 3-Oxohexanoyl-[acp] + NADPH + H+ (R04953, EC 1.1.1.100, 2.3.1.-). Catalysed by 3-oxoacyl-[acyl-carrier protein] reductase: MYCMA_0502, MYCMA_1064, MYCMA_12205, fabG, MYCMA_0307; fatty acid synthase, bacteria type: MYCMA_0826.
7) (3R)-3-Hydroxyhexanoyl-[acyl-carrier protein] <=> trans-Hex-2-enoyl-[acp]. (3R)-3-Hydroxyhexanoyl-[acyl-carrier protein] <=> trans-Hex-2-enoyl-[acp] + H2O (R04954, EC 2.3.1.-). Catalysed by fatty acid synthase, bacteria type: MYCMA_0826.
8) trans-Hex-2-enoyl-[acp] <=> Hexanoyl-[acp]. Hexanoyl-[acp] + NAD+ <=> trans-Hex-2-enoyl-[acp] + NADH + H+ (R04955, EC 1.3.1.9, 2.3.1.-). Catalysed by enoyl-[acyl-carrier protein] reductase II: MYCMA_2224; fatty acid synthase, bacteria type: MYCMA_0826.
9) Hexanoyl-[acp] + Malonyl-[acyl-carrier protein] => 3-Oxooctanoyl-[acp]. Hexanoyl-[acp] + Malonyl-[acyl-carrier protein] <=> 3-Oxooctanoyl-[acp] + CO2 + Acyl-carrier protein (R04957, EC 2.3.1.179, 2.3.1.-). Catalysed by 3-oxoacyl-[acyl-carrier-protein] synthase II: MYCMA_09720, MYCMA_1062; fatty acid synthase, bacteria type: MYCMA_0826.
10) 3-Oxooctanoyl-[acp] <=> (3R)-3-Hydroxyoctanoyl-[acyl-carrier protein]. (3R)-3-Hydroxyoctanoyl-[acyl-carrier protein] + NADP+ <=> 3-Oxooctanoyl-[acp] + NADPH + H+ (R04536, EC 1.1.1.100, 2.3.1.-). Catalysed by 3-oxoacyl-[acyl-carrier protein] reductase: MYCMA_0502, MYCMA_1064, MYCMA_12205, fabG, MYCMA_0307; fatty acid synthase, bacteria type: MYCMA_0826.
11) (3R)-3-Hydroxyoctanoyl-[acyl-carrier protein] <=> trans-Oct-2-enoyl-[acp]. (3R)-3-Hydroxyoctanoyl-[acyl-carrier protein] <=> trans-Oct-2-enoyl-[acp] + H2O (R04537, EC 2.3.1.-). Catalysed by fatty acid synthase, bacteria type: MYCMA_0826.
12) trans-Oct-2-enoyl-[acp] <=> Octanoyl-[acp]. Octanoyl-[acp] + NAD+ <=> trans-Oct-2-enoyl-[acp] + NADH + H+ (R04958, EC 1.3.1.9, 2.3.1.-). Catalysed by enoyl-[acyl-carrier protein] reductase II: MYCMA_2224; fatty acid synthase, bacteria type: MYCMA_0826.
13) Octanoyl-[acp] + Malonyl-[acyl-carrier protein] => 3-Oxodecanoyl-[acp]. Octanoyl-[acp] + Malonyl-[acyl-carrier protein] <=> 3-Oxodecanoyl-[acp] + CO2 + Acyl-carrier protein (R04960, EC 2.3.1.179, 2.3.1.-). Catalysed by 3-oxoacyl-[acyl-carrier-protein] synthase II: MYCMA_09720, MYCMA_1062; fatty acid synthase, bacteria type: MYCMA_0826.
14) 3-Oxodecanoyl-[acp] <=> (3R)-3-Hydroxydecanoyl-[acyl-carrier protein]. (3R)-3-Hydroxydecanoyl-[acyl-carrier protein] + NADP+ <=> 3-Oxodecanoyl-[acp] + NADPH (R04534, EC 1.1.1.100, 2.3.1.-). Catalysed by 3-oxoacyl-[acyl-carrier protein] reductase: MYCMA_0502, MYCMA_1064, MYCMA_12205, fabG, MYCMA_0307; fatty acid synthase, bacteria type: MYCMA_0826.
15) (3R)-3-Hydroxydecanoyl-[acyl-carrier protein] <=> trans-Dec-2-enoyl-[acp]. (3R)-3-Hydroxydecanoyl-[acyl-carrier protein] <=> trans-Dec-2-enoyl-[acp] + H2O (R04535, EC 2.3.1.-). Catalysed by fatty acid synthase, bacteria type: MYCMA_0826.
16) trans-Dec-2-enoyl-[acp] <=> Decanoyl-[acp]. Decanoyl-[acp] + NAD+ <=> trans-Dec-2-enoyl-[acp] + NADH + H+ (R04961, EC 1.3.1.9, 2.3.1.-). Catalysed by enoyl-[acyl-carrier protein] reductase II: MYCMA_2224; fatty acid synthase, bacteria type: MYCMA_0826.
17) Decanoyl-[acp] + Malonyl-[acyl-carrier protein] => 3-Oxododecanoyl-[acp]. Decanoyl-[acp] + Malonyl-[acyl-carrier protein] <=> 3-Oxododecanoyl-[acp] + CO2 + Acyl-carrier protein (R04963, EC 2.3.1.179, 2.3.1.-). Catalysed by 3-oxoacyl-[acyl-carrier-protein] synthase II: MYCMA_09720, MYCMA_1062; fatty acid synthase, bacteria type: MYCMA_0826.
18) 3-Oxododecanoyl-[acp] <=> (3R)-3-Hydroxydodecanoyl-[acyl-carrier protein]. (3R)-3-Hydroxydodecanoyl-[acyl-carrier protein] + NADP+ <=> 3-Oxododecanoyl-[acp] + NADPH + H+ (R04964, EC 1.1.1.100, 2.3.1.-). Catalysed by 3-oxoacyl-[acyl-carrier protein] reductase: MYCMA_0502, MYCMA_1064, MYCMA_12205, fabG, MYCMA_0307; fatty acid synthase, bacteria type: MYCMA_0826.
19) (3R)-3-Hydroxydodecanoyl-[acyl-carrier protein] <=> trans-Dodec-2-enoyl-[acp]. (3R)-3-Hydroxydodecanoyl-[acyl-carrier protein] <=> trans-Dodec-2-enoyl-[acp] + H2O (R04965, EC 2.3.1.-). Catalysed by fatty acid synthase, bacteria type: MYCMA_0826.
20) trans-Dodec-2-enoyl-[acp] <=> Dodecanoyl-[acyl-carrier protein]. Dodecanoyl-[acyl-carrier protein] + NAD+ <=> trans-Dodec-2-enoyl-[acp] + NADH + H+ (R04724, EC 1.3.1.9, 2.3.1.-). Catalysed by enoyl-[acyl-carrier protein] reductase II: MYCMA_2224; fatty acid synthase, bacteria type: MYCMA_0826.
21) Dodecanoyl-[acyl-carrier protein] + Malonyl-[acyl-carrier protein] => 3-Oxotetradecanoyl-[acp]. Dodecanoyl-[acyl-carrier protein] + Malonyl-[acyl-carrier protein] <=> 3-Oxotetradecanoyl-[acp] + CO2 + Acyl-carrier protein (R04726, EC 2.3.1.179, 2.3.1.-). Catalysed by 3-oxoacyl-[acyl-carrier-protein] synthase II: MYCMA_09720, MYCMA_1062; fatty acid synthase, bacteria type: MYCMA_0826.
22) 3-Oxotetradecanoyl-[acp] <=> (3R)-3-Hydroxytetradecanoyl-[acyl-carrier protein]. (3R)-3-Hydroxytetradecanoyl-[acyl-carrier protein] + NADP+ <=> 3-Oxotetradecanoyl-[acp] + NADPH + H+ (R04566, EC 1.1.1.100, 2.3.1.-). Catalysed by 3-oxoacyl-[acyl-carrier protein] reductase: MYCMA_0502, MYCMA_1064, MYCMA_12205, fabG, MYCMA_0307; fatty acid synthase, bacteria type: MYCMA_0826.
23) (3R)-3-Hydroxytetradecanoyl-[acyl-carrier protein] <=> trans-Tetradec-2-enoyl-[acp]. (3R)-3-Hydroxytetradecanoyl-[acyl-carrier protein] <=> trans-Tetradec-2-enoyl-[acp] + H2O (R04568, EC 2.3.1.-). Catalysed by fatty acid synthase, bacteria type: MYCMA_0826.
24) trans-Tetradec-2-enoyl-[acp] <=> Tetradecanoyl-[acp]. Tetradecanoyl-[acp] + NAD+ <=> trans-Tetradec-2-enoyl-[acp] + NADH + H+ (R04966, EC 1.3.1.9, 2.3.1.-). Catalysed by enoyl-[acyl-carrier protein] reductase II: MYCMA_2224; fatty acid synthase, bacteria type: MYCMA_0826.
25) Tetradecanoyl-[acp] + Malonyl-[acyl-carrier protein] => 3-Oxohexadecanoyl-[acp]. Tetradecanoyl-[acp] + Malonyl-[acyl-carrier protein] <=> 3-Oxohexadecanoyl-[acp] + CO2 + Acyl-carrier protein (R04968, EC 2.3.1.179, 2.3.1.-). Catalysed by 3-oxoacyl-[acyl-carrier-protein] synthase II: MYCMA_09720, MYCMA_1062; fatty acid synthase, bacteria type: MYCMA_0826.
26) 3-Oxohexadecanoyl-[acp] <=> (3R)-3-Hydroxypalmitoyl-[acyl-carrier protein]. (3R)-3-Hydroxypalmitoyl-[acyl-carrier protein] + NADP+ <=> 3-Oxohexadecanoyl-[acp] + NADPH + H+ (R04543, EC 1.1.1.100, 2.3.1.-). Catalysed by 3-oxoacyl-[acyl-carrier protein] reductase: MYCMA_0502, MYCMA_1064, MYCMA_12205, fabG, MYCMA_0307; fatty acid synthase, bacteria type: MYCMA_0826.
27) (3R)-3-Hydroxypalmitoyl-[acyl-carrier protein] <=> trans-Hexadec-2-enoyl-[acp]. (3R)-3-Hydroxypalmitoyl-[acyl-carrier protein] <=> trans-Hexadec-2-enoyl-[acp] + H2O (R04544, EC 2.3.1.-). Catalysed by fatty acid synthase, bacteria type: MYCMA_0826.
28) trans-Hexadec-2-enoyl-[acp] <=> Hexadecanoyl-[acp]. Hexadecanoyl-[acp] + NAD+ <=> trans-Hexadec-2-enoyl-[acp] + NADH + H+ (R04969, EC 1.3.1.9, 2.3.1.-). Catalysed by enoyl-[acyl-carrier protein] reductase II: MYCMA_2224; fatty acid synthase, bacteria type: MYCMA_0826.

## Fatty acid biosynthesis, initiation (module M00082, complete in this genome)
1) Acetyl-CoA <=> Malonyl-CoA. ATP + Acetyl-CoA + HCO3- <=> ADP + Orthophosphate + Malonyl-CoA (R00742, EC 6.4.1.2). Catalysed by acetyl-CoA carboxylase biotin carboxyl carrier protein: MYCMA_05930; acetyl-CoA/propionyl-CoA/long-chain acyl-CoA carboxylase, biotin carboxylase, biotin carboxyl carrier protein: MYCMA_2001; acetyl-CoA/propionyl-CoA carboxylase carboxyl transferase subunit: MYCMA_0968.
2) Malonyl-CoA => Malonyl-[acyl-carrier protein]. Malonyl-CoA + Acyl-carrier protein <=> CoA + Malonyl-[acyl-carrier protein] (R01626, EC 2.3.1.39, 2.3.1.-). Catalysed by [acyl-carrier-protein] S-malonyltransferase: MYCMA_0971, MYCMA_1066; fatty acid synthase, bacteria type: MYCMA_0826.
3) From the substrate of step 1: Acetyl-CoA => Acetyl-[acyl-carrier protein]. Acetyl-CoA + Acyl-carrier protein <=> CoA + Acetyl-[acyl-carrier protein] (R01624, EC 2.3.1.-). Catalysed by fatty acid synthase, bacteria type: MYCMA_0826.
4) Acetyl-[acyl-carrier protein] + Malonyl-[acyl-carrier protein] => Acetoacetyl-[acp]. Reaction R04355 (MYCMA_09720, MYCMA_1062, MYCMA_0826), as in step 1 of module M00083.
* Alternative to steps 3-4: Acetyl-CoA + Malonyl-[acyl-carrier protein] => Acetoacetyl-[acp]. Acetyl-CoA + Malonyl-[acyl-carrier protein] <=> Acetoacetyl-[acp] + CoA + CO2 (R10707, EC 2.3.1.180). Catalysed by 3-oxoacyl-[acyl-carrier-protein] synthase III: MYCMA_1145.

## Further reactions
* Hexadecanoic acid => Palmitoyl-CoA. ATP + Hexadecanoic acid + CoA <=> AMP + Palmitoyl-CoA + Diphosphate (R01280, EC 6.2.1.3). Catalysed by long-chain-fatty-acid---CoA ligase: MYCMA_1037.
* Acyl-[acyl-carrier protein] + Malonyl-[acyl-carrier protein] => 3-Oxoacyl-[acyl-carrier protein]. Acyl-[acyl-carrier protein] + Malonyl-[acyl-carrier protein] <=> 3-Oxoacyl-[acyl-carrier protein] + CO2 + Acyl-carrier protein (R02768, EC 2.3.1.179). Catalysed by 3-oxoacyl-[acyl-carrier-protein] synthase II: MYCMA_09720, MYCMA_1062.
* 3-Oxoacyl-[acyl-carrier protein] <=> (3R)-3-Hydroxyacyl-[acyl-carrier protein]. (3R)-3-Hydroxyacyl-[acyl-carrier protein] + NADP+ <=> 3-Oxoacyl-[acyl-carrier protein] + NADPH + H+ (R02767, EC 1.1.1.100). Catalysed by 3-oxoacyl-[acyl-carrier protein] reductase: MYCMA_0502, MYCMA_1064, MYCMA_12205, fabG, MYCMA_0307.
* trans-2,3-Dehydroacyl-[acyl-carrier protein] <=> Acyl-[acyl-carrier protein]. Acyl-[acyl-carrier protein] + NAD+ <=> trans-2,3-Dehydroacyl-[acyl-carrier protein] + NADH + H+ (R01403, EC 1.3.1.9). Catalysed by enoyl-[acyl-carrier protein] reductase II: MYCMA_2224.
* Hexadecanoyl-[acp] + Malonyl-[acyl-carrier protein] => 3-Oxostearoyl-[acp]. Hexadecanoyl-[acp] + Malonyl-[acyl-carrier protein] <=> 3-Oxostearoyl-[acp] + Acyl-carrier protein + CO2 (R07762, EC 2.3.1.179, 2.3.1.-). Catalysed by 3-oxoacyl-[acyl-carrier-protein] synthase II: MYCMA_09720, MYCMA_1062; fatty acid synthase, bacteria type: MYCMA_0826.
* 3-Oxostearoyl-[acp] <=> (3R)-3-Hydroxyoctadecanoyl-[acyl-carrier protein]. 3-Oxostearoyl-[acp] + NADPH + H+ <=> (3R)-3-Hydroxyoctadecanoyl-[acyl-carrier protein] + NADP+ (R07763, EC 1.1.1.100, 2.3.1.-). Catalysed by 3-oxoacyl-[acyl-carrier protein] reductase: MYCMA_0502, MYCMA_1064, MYCMA_12205, fabG, MYCMA_0307; fatty acid synthase, bacteria type: MYCMA_0826.
* (3R)-3-Hydroxyoctadecanoyl-[acyl-carrier protein] <=> (2E)-Octadecenoyl-[acp]. (3R)-3-Hydroxyoctadecanoyl-[acyl-carrier protein] <=> (2E)-Octadecenoyl-[acp] + H2O (R07764, EC 2.3.1.-). Catalysed by fatty acid synthase, bacteria type: MYCMA_0826.
* (2E)-Octadecenoyl-[acp] <=> Octadecanoyl-[acyl-carrier protein]. (2E)-Octadecenoyl-[acp] + NADH + H+ <=> Octadecanoyl-[acyl-carrier protein] + NAD+ (R07765, EC 1.3.1.9, 2.3.1.-). Catalysed by enoyl-[acyl-carrier protein] reductase II: MYCMA_2224; fatty acid synthase, bacteria type: MYCMA_0826.
* Octadecanoyl-[acyl-carrier protein] => Oleoyl-[acyl-carrier protein]. Octadecanoyl-[acyl-carrier protein] + 2 Reduced ferredoxin + Oxygen + 2 H+ <=> Oleoyl-[acyl-carrier protein] + 2 Oxidized ferredoxin + 2 H2O (R03370, EC 1.14.19.2). Catalysed by acyl-[acyl-carrier protein] desaturase: MYCMA_0401, MYCMA_1137, MYCMA_1376, MYCMA_1850, MYCMA_2444; acyl-[acyl-carrier protein] desaturase: MYCMA_0664.
* Hexadecanoyl-[acp] => Hexadecenoyl-[acyl-carrier protein]. Hexadecanoyl-[acp] + 2 Reduced ferredoxin + Oxygen + 2 H+ <=> Hexadecenoyl-[acyl-carrier protein] + 2 Oxidized ferredoxin + 2 H2O (R08161, EC 1.14.19.2). Catalysed by acyl-[acyl-carrier protein] desaturase: MYCMA_0401, MYCMA_1137, MYCMA_1376, MYCMA_1850, MYCMA_2444; acyl-[acyl-carrier protein] desaturase: MYCMA_0664.
* Hexadecanoyl-[acp] => Palmitoyl-CoA. Hexadecanoyl-[acp] + CoA <=> Palmitoyl-CoA + Acyl-carrier protein (R10700, EC 2.3.1.-). Catalysed by fatty acid synthase, bacteria type: MYCMA_0826.
* Long-chain fatty acid => Long-chain acyl-CoA. ATP + Long-chain fatty acid + CoA <=> AMP + Diphosphate + Long-chain acyl-CoA (R00390, EC 6.2.1.3). Catalysed by long-chain-fatty-acid---CoA ligase: MYCMA_1037.
* Malonyl-CoA + Acetyl-CoA => Long-chain acyl-CoA. Acetyl-CoA + n Malonyl-CoA + n NADPH + n NADH + 2n H+ <=> Long-chain acyl-CoA + n CoA + n CO2 + n NADP+ + n NAD+ + n H2O (R12328, EC 2.3.1.-). Catalysed by fatty acid synthase, bacteria type: MYCMA_0826.

## Other genes on the map
* MYCMA_03365: hypothetical protein [K02078]
* MYCMA_0970: acyl carrier protein [K02078]
* MYCMA_10335: acyl carrier protein [K02078]

## Compounds on the reference map, across all species
Acetyl-CoA; Malonyl-CoA; Palmitoyl-CoA; Acyl-[acyl-carrier protein]; Acyl-carrier protein; Hexadecanoic acid; Malonate; Long-chain fatty acid; 3-Oxoacyl-[acyl-carrier protein]; trans-2,3-Dehydroacyl-[acyl-carrier protein]; (9Z)-Octadecenoic acid; Oleoyl-[acyl-carrier protein]; Malonyl-[acyl-carrier protein]; (3R)-3-Hydroxyacyl-[acyl-carrier protein]; Octadecanoic acid; Decanoic acid; Dodecanoic acid; Long-chain acyl-CoA; Acetyl-[acyl-carrier protein]; Octadecanoyl-[acyl-carrier protein]; cis-Dec-3-enoyl-[acp]; But-2-enoyl-[acyl-carrier protein]; (3R)-3-Hydroxybutanoyl-[acyl-carrier protein]; (3R)-3-Hydroxydecanoyl-[acyl-carrier protein]; (3R)-3-Hydroxyoctanoyl-[acyl-carrier protein]; (3R)-3-Hydroxypalmitoyl-[acyl-carrier protein]; (3R)-3-Hydroxytetradecanoyl-[acyl-carrier protein]; Dodecanoyl-[acyl-carrier protein]; Acetoacetyl-[acp]; Butyryl-[acp]; 3-Oxohexanoyl-[acp]; (3R)-3-Hydroxyhexanoyl-[acyl-carrier protein]; trans-Hex-2-enoyl-[acp]; Hexanoyl-[acp]; 3-Oxooctanoyl-[acp]; trans-Oct-2-enoyl-[acp]; Octanoyl-[acp]; 3-Oxodecanoyl-[acp]; trans-Dec-2-enoyl-[acp]; Decanoyl-[acp]; 3-Oxododecanoyl-[acp]; (3R)-3-Hydroxydodecanoyl-[acyl-carrier protein]; trans-Dodec-2-enoyl-[acp]; 3-Oxotetradecanoyl-[acp]; trans-Tetradec-2-enoyl-[acp]; Tetradecanoyl-[acp]; 3-Oxohexadecanoyl-[acp]; trans-Hexadec-2-enoyl-[acp]; Hexadecanoyl-[acp]; Octanoic acid; Tetradecanoic acid; (9Z)-Hexadecenoic acid; 3-Oxostearoyl-[acp]; (3R)-3-Hydroxyoctadecanoyl-[acyl-carrier protein]; (2E)-Octadecenoyl-[acp]; Hexadecenoyl-[acyl-carrier protein]; Long-chain acyl-[acyl-carrier protein]; n-7 Unsaturated acyl-[acyl-carrier protein]

## Modules complete in this genome
* beta-Oxidation, acyl-CoA synthesis (M00086)
* Fatty acid biosynthesis, initiation (M00082)
* Fatty acid biosynthesis, elongation (M00083)

## Related pathways
* Citrate cycle (TCA cycle); Fatty acid degradation; beta-Alanine metabolism; Glycerolipid metabolism; Glycerophospholipid metabolism; Pyruvate metabolism; Lipoic acid metabolism
